Andres (Talon-Jost/SynCom): tetrahydromonapterin biosynthesis
Organism: an organism or community that the file does not name
5 reactions and 2 genes.

1. GTP 7,8-8,9-dihydrolase, EC 3.5.4.16
   H2O + GTP -> 2 H+ + Formate + 7,8-Dihydroneopterin 3'-triphosphate  (cytosol)
   Genes: gnl_DSMZ_unitig_0_quiver_consensus_1095320_1094775 or gnl_DSMZ_unitig_0_quiver_consensus_5024463_5024999

2. formamidopyrimidine nucleoside triphosphate amidohydrolase, EC 3.5.4.16
   H2O + Formamidopyrimidine nucleoside triphosphate <-> H+ + Formate + 2,5-Diaminopyrimidine nucleoside triphosphate  (cytosol)
   Genes: gnl_DSMZ_unitig_0_quiver_consensus_1095320_1094775 or gnl_DSMZ_unitig_0_quiver_consensus_5024463_5024999

3. 2,5-Diaminopyrimidine nucleoside triphosphate mutase, EC 3.5.4.16
   2,5-Diaminopyrimidine nucleoside triphosphate <-> 2,5-Diamino-6-(5'-triphosphoryl-3',4'-trihydroxy-2'-oxopentyl)- amino-4-oxopyrimidine  (cytosol)
   Genes: gnl_DSMZ_unitig_0_quiver_consensus_1095320_1094775 or gnl_DSMZ_unitig_0_quiver_consensus_5024463_5024999

4. 2-Amino-4-hydroxy-6-(erythro-1,2,3-trihydroxypropyl) dihydropteridine triphosphate hydrolase, EC 3.5.4.16
   2,5-Diamino-6-(5'-triphosphoryl-3',4'-trihydroxy-2'-oxopentyl)- amino-4-oxopyrimidine -> H2O + 7,8-Dihydroneopterin 3'-triphosphate  (cytosol)
   Genes: gnl_DSMZ_unitig_0_quiver_consensus_1095320_1094775 or gnl_DSMZ_unitig_0_quiver_consensus_5024463_5024999

5. GTP 8,9-hydrolase, EC 3.5.4.16
   H2O + GTP -> H+ + Formamidopyrimidine nucleoside triphosphate  (cytosol)
   Genes: gnl_DSMZ_unitig_0_quiver_consensus_1095320_1094775 or gnl_DSMZ_unitig_0_quiver_consensus_5024463_5024999